# Cardiolipin Biosynthesis CL(8:0/16:0/a-17:0/i-19:0) (SMP0234514)

Organism: Homo sapiens
Category: Metabolite Pathway / Metabolic

## Reactions among these elements
1. Dihydroxyacetone phosphate + NADH => Glycerol 3-phosphate + NAD; enzyme: Glycerol-3-phosphate dehydrogenase [NAD(+)], cytoplasmic (GPD1)
2. Octanoyl-CoA + Glycerol 3-phosphate => Coenzyme A + LysoPA(8:0/0:0); enzyme: Glycerol-3-phosphate acyltransferase (GPAM)

## Proteins
Glycerol-3-phosphate dehydrogenase [NAD(+)], cytoplasmic (GPD1, P21695); 1-Acyl-sn-glycerol-3-phosphate acyltransferase epsilon (AGPAT5, Q9NUQ2); Phosphatidate cytidylyltransferase 2 (CDS2, O95674); CDP-diacylglycerol--glycerol-3-phosphate 3-phosphatidyltransferase, mitochondrial (PGS1, Q32NB8); Phosphatidylglycerophosphatase and protein-tyrosine phosphatase 1 (PTPMT1, Q8WUK0); Cardiolipin synthase (CRLS1, Q9UJA2); Glycerol-3-phosphate acyltransferase

## Genes in the diagram
GPAM

## Metabolites
CDP-DG(a-17:0/i-19:0); Coenzyme A; Cytidine monophosphate; Cytidine triphosphate; Dihydroxyacetone phosphate; Glycerol 3-phosphate; Hydrogen Ion; LysoPA(8:0/0:0); NAD; NADH; Octanoyl-CoA; PA(8:0/16:0); PG(16:0/16:0); Phosphate; Pyrophosphate; Water

## Summary
Cardiolipin (CL) is an important component of the inner mitochondrial membrane where it constitutes about 20% of the total lipid composition. It is essential for the optimal function of numerous enzymes that are involved in mitochondrial energy metabolism (Wikipedia). Cardiolipin biosynthesis occurs mainly in the mitochondria, but there also exists an alternative synthesis route for CDP-diacylglycerol that takes place in the endoplasmic reticulum. This second route may supplement this pathway. All membrane-localized enzymes are coloured dark green in the image. First, dihydroxyacetone phosphate (or glycerone phosphate) from glycolysis is used by the cytosolic enzyme glycerol-3-phosphate dehydrogenase [NAD(+)] to synthesize sn-glycerol 3-phosphate. Second, the mitochondrial outer membrane enzyme glycerol-3-phosphate acyltransferase esterifies an acyl-group to the sn-1 position of sn-glycerol 3-phosphate to form 1-acyl-sn-glycerol 3-phosphate (lysophosphatidic acid or LPA). Third, the enzyme 1-acyl-sn-glycerol-3-phosphate acyltransferase converts LPA into phosphatidic acid (PA or 1,2-diacyl-sn-glycerol 3-phosphate) by esterifying an acyl-group to the sn-2 position of the glycerol backbone. PA is then transferred to the inner mitochondrial membrane to continue cardiolipin synthesis. Fourth, magnesium-dependent phosphatidate cytidylyltransferase catalyzes the conversion of PA into CDP-diacylglycerol. Fifth, CDP-diacylglycerol--glycerol-3-phosphate 3-phosphatidyltransferase synthesizes phosphatidylglycerophosphate (PGP). Sixth, phosphatidylglycerophosphatase and protein-tyrosine phosphatase dephosphorylates PGP to form phosphatidylglycerol (PG). Last, cardiolipin synthase catalyzes the synthesis of cardiolipin by transferring a phosphatidyl group from a second CDP-diacylglycerol to PG. It requires a divalent metal cation cofactor.

## References
PMID 16678169, PMID 21173190, PMID 22409430, PMID 18238778, PMID 16460752, PMID 24549054, PMID 7772607, PMID 14702039, PMID 17974005